Path2Models BMID000000142738: Phenylalanine metabolism
Organism: Ruminococcus obeum A2-162
7 reactions and 7 genes.
The model assigns no subsystems; reactions are grouped by the KEGG pathway of their KEGG reaction, so a group may be only a fragment of its pathway. Arrows are two-way because the pipeline did not curate directions.

reaction | equation | compartment | EC | gene rule | PMID
Phenylacetate:CoA ligase | diphosphate(3-) + AMP + phenylacetyl-CoA(4-) <-> CoA + ATP + phenylacetate | intracellular | 6.2.1.-, 6.2.1.30 | CK5_01670 or CK5_01690 | -
L-Phenylalanine:2-oxoglutarate aminotransferase | 2-oxoglutarate + L-phenylalanine <-> keto-phenylpyruvate + L-glutamate | intracellular | 2.6.1.1, 2.6.1.24, 2.6.1.42, 2.6.1.5, 2.6.1.57, 2.6.1.58, 2.6.1.60, 2.6.1.7, 2.6.1.9 | CK5_16760 or CK5_15300 | -
L-phenylalanine:NAD+ oxidoreductase (deaminating) | H2O + NAD(+) + L-phenylalanine <-> H(+) + NADH(2-) + NH4(+) + keto-phenylpyruvate | intracellular | 1.4.1.20, 1.4.1.9 | CK5_15300 or CK5_16760 | -
(S)-3-hydroxyacyl-CoA:NAD+ oxidoreductase | H(+) + NADH(2-) + 3-oxoadipyl-CoA(5-) <-> 3-hydroxyadipyl-CoA + NAD(+) | intracellular | 1.1.1.157, 1.1.1.35 | CK5_33960 or CK5_34020 | -
acetaldehyde:NAD+ oxidoreductase (CoA-acetylating) | H(+) + NADH(2-) + acetyl-CoA(4-) <-> CoA + acetaldehyde + NAD(+) | intracellular | 1.2.1.10 | CK5_15330 | -
L-Phenylalanine:oxygen oxidoreductase (deaminating) | H2O + dioxygen + L-phenylalanine <-> NH4(+) + keto-phenylpyruvate + hydrogen peroxide | intracellular | 1.4.3.2 | CK5_15300 or CK5_16760 | -
L-phenylalanine:pyruvate aminotransferase | pyruvate + L-phenylalanine <-> keto-phenylpyruvate + L-alanine zwitterion | intracellular | 2.6.1.58 | CK5_15300 or CK5_16760 | -